676.375 (emmamglass/ProbioticsAndWomensHealth): Pyrimidine metabolism
Organism: Vibrio fluvialis
74 reactions and 66 genes.
The model file names no subsystems; reactions are grouped by the subsystem or pathway that their identifiers have in BiGG, VMH, KEGG or MetaCyc, so a group may be only a fragment of its pathway.
Identifiers like vfl:AL536_04880 are KEGG genes, often of other species, which seem to stand in for this genome's matching genes.

1. 5'-Nucleotidase (Dcmp), EC 3.1.3.-, 3.1.3.5
   dCMP + H2O → Deoxycytidine + Phosphate  (cytosol)
   Genes: vfl:AL536_04880 or bana:BARAN1_0251 or vfl:AL536_18150 or vfl:AL536_03135 or cez:CBP52_03535 or gee:GM3708_2048 or vfl:AL536_09620 or mdv:C5Q96_06450 or vfl:AL536_03745 or vfl:AL536_10645

2. Deoxycytidine aminohydrolase, EC 3.5.4.14, 3.5.4.5
   H2O + H+ + Deoxycytidine ⇌ NH3 + Deoxyuridine  (cytosol)
   Genes: vfl:AL536_14345

3. deoxyuridine:orthophosphate 2-deoxy-D-ribosyltransferase, EC 2.4.2.1, 2.4.2.23, 2.4.2.3
   Phosphate + Deoxyuridine ⇌ Uracil + deoxyribose-1-phosphate  (cytosol)
   Genes: vfl:AL536_17585 or vfl:AL536_17595 or vfl:AL536_07180 or vfl:AL536_15955 or apv:Apar_0977

4. Uridine:Phosphate Alpha-D-Ribosyltransferase, EC 2.4.2.2, 2.4.2.3
   Phosphate + Uridine ⇌ Uracil + Ribose 1-phosphate  (cytosol)
   Genes: vfl:AL536_00815 or vfl:AL536_15955

5. 5,6-Dihydrouracil:NAD+ oxidoreductase, EC 1.3.1.1
   Hydrouracil + NAD ⇌ NADH + H+ + Uracil  (cytosol)
   Genes: red:roselon_03393

6. UMP diphosphorylase, EC 2.4.2.9
   Uracil + PRPP → PPi + H+ + UMP  (cytosol)
   Genes: vfl:AL536_09295

7. Rxnqt-4150, EC 3.1.3.5
   UMP + H2O → Uridine + Phosphate  (cytosol)
   Genes: vfl:AL536_04880 or bana:BARAN1_0251 or vfl:AL536_18150 or vfl:AL536_03135 or cez:CBP52_03535 or gee:GM3708_2048 or vfl:AL536_09620 or mdv:C5Q96_06450 or vfl:AL536_03745

8. ITP:uridine 5'-phosphotransferase, EC 2.7.1.48
   ITP + Uridine ⇌ H+ + IDP + UMP  (cytosol)
   Genes: vfl:AL536_15935

9. ITP:cytidine 5'-phosphotransferase, EC 2.7.1.48
   ITP + Cytidine ⇌ CMP + H+ + IDP  (cytosol)
   Genes: vfl:AL536_15935

10. Ump Kinase, EC 2.7.4.14, 2.7.4.22, 2.7.4.4
   ATP + H+ + UMP ⇌ ADP + UDP  (cytosol)
   Genes: vfu:vfu_A01071 or vfl:AL536_15490

11. dUTP:uridine 5'-phosphotransferase, EC 2.7.1.48
   Uridine + dUTP ⇌ H+ + UMP + dUDP  (cytosol)
   Genes: vfl:AL536_15935

12. dGTP:uridine 5'-phosphotransferase, EC 2.7.1.48
   dGTP + Uridine ⇌ H+ + UMP + dGDP  (cytosol)
   Genes: vfl:AL536_15935

13. GTP:uridine 5'-phosphotransferase, EC 2.7.1.48
   GTP + Uridine ⇌ GDP + H+ + UMP  (cytosol)
   Genes: vfl:AL536_15935

14. UTP:uridine 5'-phosphotransferase, EC 2.7.1.48
   UTP + Uridine ⇌ UDP + H+ + UMP  (cytosol)
   Genes: vfl:AL536_15935

15. dCTP:uridine 5'-phosphotransferase, EC 2.7.1.48
   Uridine + dCTP ⇌ H+ + UMP + dCDP  (cytosol)
   Genes: vfl:AL536_15935

16. dTTP:uridine 5'-phosphotransferase, EC 2.7.1.48
   Uridine + TTP ⇌ H+ + UMP + dTDP  (cytosol)
   Genes: vfl:AL536_15935

17. ATP:uridine 5'-phosphotransferase, EC 2.7.1.48
   ATP + Uridine ⇌ ADP + H+ + UMP  (cytosol)
   Genes: vfl:AL536_15935

18. dATP:uridine 5'-phosphotransferase, EC 2.7.1.48
   dATP + Uridine ⇌ H+ + UMP + dADP  (cytosol)
   Genes: vfl:AL536_15935

19. dATP:cytidine 5'-phosphotransferase, EC 2.7.1.48
   dATP + Cytidine ⇌ CMP + H+ + dADP  (cytosol)
   Genes: vfl:AL536_15935

20. Dtdp Phosphotransferase, EC 2.7.4.6
   dTDP + ATP ⇌ ADP + TTP  (cytosol)
   Genes: vfl:AL536_17115

21. dTTP:cytidine 5'-phosphotransferase, EC 2.7.1.48
   TTP + Cytidine ⇌ CMP + H+ + dTDP  (cytosol)
   Genes: vfl:AL536_15935

22. Thymidylate Kinase, EC 2.7.4.12, 2.7.4.13, 2.7.4.9
   ATP + H+ + dTMP ⇌ ADP + dTDP  (cytosol)
   Genes: vfl:AL536_10505

23. 2'-Deoxycytidine diphosphate:oxidized-thioredoxin 2'-oxidoreductase, EC 1.17.4.1
   CDP + trdrd ⇌ dCDP + H2O + trdox  (cytosol)
   Genes: vfl:AL536_12725 or vfl:AL536_12720 or amt:Amet_4520

24. Dcdp Phosphotransferase, EC 2.7.4.6
   ATP + dCDP ⇌ dCTP + ADP  (cytosol)
   Genes: vfl:AL536_17115

25. dCTP:cytidine 5'-phosphotransferase, EC 2.7.1.48
   dCTP + Cytidine ⇌ CMP + H+ + dCDP  (cytosol)
   Genes: vfl:AL536_15935

26. Cytidylate Kinase, EC 2.7.4.14, 2.7.4.25
   ATP + H+ + dCMP ⇌ ADP + dCDP  (cytosol)
   Genes: vfl:AL536_15490

27. Thioredoxin Reductase (Nadph), EC 1.6.4.5, 1.8.1.9
   trdox + NADPH + H+ ⇌ trdrd + NADP  (cytosol)
   Genes: sali:L593_11230 or chy:CHY_0560 or vfl:AL536_14745 or ipo:Ilyop_2474 or mmin:MMIN_38450 or tel:tll1924 or git:C6V83_10585 or tac:Ta0984

28. 2'-Deoxyuridine 5'-diphosphate:oxidized-thioredoxin, EC 1.17.4.1
   UDP + trdrd ⇌ dUDP + H2O + trdox  (cytosol)
   Genes: vfl:AL536_12725 or vfl:AL536_12720 or amt:Amet_4520

29. Dudp Phosphotransferase, EC 2.7.4.6
   ATP + dUDP ⇌ ADP + dUTP  (cytosol)
   Genes: vfl:AL536_17115

30. Dutp Pyrophosphatase, EC 3.6.1.19, 3.6.1.23
   dUTP + H2O → PPi + 2 H+ + dUMP  (cytosol)
   Genes: vfl:AL536_18480 or pbq:C3V37_07720 or tma:TM0360 or gct:GC56T3_0826 or aaxa:NCTC10138_00612

31. 5'-Nucleotidase (Dump), EC 3.1.3.5
   dUMP + H2O → Deoxyuridine + Phosphate  (cytosol)
   Genes: vfl:AL536_04880 or bana:BARAN1_0251 or vfl:AL536_18150 or vfl:AL536_03135 or cez:CBP52_03535 or gee:GM3708_2048 or vfl:AL536_09620 or mdv:C5Q96_06450 or vfl:AL536_03745 or vfl:AL536_10645

32. ATP:deoxyuridine 5'-phosphotransferase, EC 2.7.1.21
   ATP + Deoxyuridine ⇌ ADP + H+ + dUMP  (cytosol)
   Genes: vfl:AL536_12200

33. Dcmp Aminohydrolase, EC 3.5.4.12
   H2O + H+ + dCMP ⇌ NH3 + dUMP  (cytosol)
   Genes: vfl:AL536_01365

34. ATP:dUMP phosphotransferase, EC 2.7.4.4, 2.7.4.9
   ATP + H+ + dUMP ⇌ ADP + dUDP  (cytosol)
   Genes: vfl:AL536_10505

35. dUTP:cytidine 5'-phosphotransferase, EC 2.7.1.48
   dUTP + Cytidine ⇌ CMP + H+ + dUDP  (cytosol)
   Genes: vfl:AL536_15935

36. 5,10-Methylenetetrahydrofolate:dUMP C-methyltransferase, EC 2.1.1.45
   5-10-Methylenetetrahydrofolate + dUMP → dTMP + Dihydrofolate  (cytosol)
   Genes: vfl:AL536_08655

37. 5'-nucleotidase (dTMP), EC 3.1.3.35, 3.1.3.5
   dTMP + H2O → Thymidine + Phosphate  (cytosol)
   Genes: vfl:AL536_04880 or bana:BARAN1_0251 or vfl:AL536_18150 or vfl:AL536_03135 or cez:CBP52_03535 or gee:GM3708_2048 or vfl:AL536_09620 or mdv:C5Q96_06450 or vfl:AL536_03745 or vfl:AL536_10645

38. Thymidine:Phosphate Deoxy-Alpha-D-Ribosyltransferase, EC 2.4.2.2, 2.4.2.4
   Phosphate + Thymidine ⇌ Thymine + deoxyribose-1-phosphate  (cytosol)
   Genes: vfl:AL536_00815 or vfl:AL536_17595

39. 5,6-Dihydrothymine:NAD+ oxidoreductase, EC 1.3.1.1
   Dihydrothymine + NAD ⇌ NADH + H+ + Thymine  (cytosol)
   Genes: red:roselon_03393

40. 5-Methylcytosine aminohydrolase, EC 3.5.4.1
   5-Methylcytosine + H2O + H+ ⇌ Thymine + NH3  (cytosol)
   Genes: vfl:AL536_00405 or nma:NMA1129

41. ATP:thymidine 5'-phosphotransferase, EC 2.7.1.21
   Thymidine + ATP ⇌ dTMP + ADP + H+  (cytosol)
   Genes: vfl:AL536_12200

42. dGTP:cytidine 5'-phosphotransferase, EC 2.7.1.48
   dGTP + Cytidine ⇌ CMP + H+ + dGDP  (cytosol)
   Genes: vfl:AL536_15935

43. Cytidine Deaminase, EC 3.5.4.5
   H2O + H+ + Cytidine ⇌ NH3 + Uridine  (cytosol)
   Genes: vfl:AL536_14345

44. Cytidine:orthophosphate alpha-D-ribosyltransferase, EC 2.4.2.2
   Cytosine + Ribose 1-phosphate → Phosphate + Cytidine  (cytosol)
   Genes: vfl:AL536_00815

45. UTP:cytidine 5'-phosphotransferase, EC 2.7.1.48
   UTP + Cytidine ⇌ UDP + CMP + H+  (cytosol)
   Genes: vfl:AL536_15935

46. ATP:cytidine 5'-phosphotransferase, EC 2.7.1.-, 2.7.1.213, 2.7.1.48
   ATP + Cytidine ⇌ ADP + CMP + H+  (cytosol)
   Genes: vfl:AL536_15935

47. GTP:cytidine 5'-phosphotransferase, EC 2.7.1.-, 2.7.1.48
   GTP + Cytidine ⇌ GDP + CMP + H+  (cytosol)
   Genes: vfl:AL536_15935

48. Cytidine-5'-Monophosphate Phosphohydrolase, EC 3.1.3.5, 3.1.3.91
   CMP + H2O → Cytidine + Phosphate  (cytosol)
   Genes: vfl:AL536_04880 or bana:BARAN1_0251 or vfl:AL536_18150 or vfl:AL536_03135 or cez:CBP52_03535 or gee:GM3708_2048 or vfl:AL536_09620 or mdv:C5Q96_06450 or vfl:AL536_03745

49. P1,P4-Bis(5'-Uridyl)-Tetraphosphate Uridylohydrolase, EC 3.6.1.17
   UppppU + H2O → UTP + H+ + UMP  (cytosol)
   Genes: pyr:P186_0995

50. ATP:UDP phosphotransferase, EC 2.7.4.6
   ATP + UDP ⇌ ADP + UTP  (cytosol)
   Genes: vfl:AL536_17115

51. Uridine triphosphate pyrophosphohydrolase, EC 3.6.1.19, 3.6.1.8
   H2O + UTP → PPi + 2 H+ + UMP  (cytosol)
   Genes: vfl:AL536_08030

52. CTP synthase, EC 6.3.4.2
   H2O + ATP + L-Glutamine + UTP → ADP + Phosphate + L-Glutamate + CTP + 2 H+  (cytosol)
   Genes: vfl:AL536_08035 or hhm:BN341_18130

53. ATP:CDP phosphotransferase, EC 2.7.4.6
   ATP + CDP ⇌ ADP + CTP  (cytosol)
   Genes: vfl:AL536_17115

54. Ctp Diphosphohydrolase (Diphosphate-Forming), EC 3.6.1.-, 3.6.1.65, 3.6.1.8
   CTP + H2O → PPi + CMP + 2 H+  (cytosol)
   Genes: vfl:AL536_08030

55. Utp:Ammonia Ligase (Adp-Forming), EC 6.3.4.2
   ATP + NH3 + UTP → ADP + Phosphate + CTP + 2 H+  (cytosol)
   Genes: vfl:AL536_08035 or hhm:BN341_18130

56. Atp:2'-Deoxy-5-Hydroxymethylcytidine-5'-Diphosphate Phosphotransferase, EC 2.7.4.6
   2'-Deoxy-5-hydroxymethylcytidine-5'-diphosphate + ATP ⇌ 2'-Deoxy-5-hydroxymethylcytidine-5'-triphosphate + ADP  (cytosol)
   Genes: vfl:AL536_17115

57. CARBPSYN-RXN, EC 6.3.5.5
   H2O + 2 ATP + L-Glutamine + H2CO3 → 2 ADP + Phosphate + L-Glutamate + 2 H+ + Carbamoylphosphate  (cytosol)
   Genes: vfl:AL536_17795 or vfl:AL536_17800 or haxi:HAALTHF_04080n

58. ASPCARBTRANS-RXN, EC 2.1.3.2
   Carbamoylphosphate + L-Aspartate → N-Carbamoyl-L-aspartate + Phosphate + H+  (cytosol)
   Genes: vfl:AL536_21475 or vfl:AL536_21470 or vfl:AL536_07680 or vfl:AL536_07685

59. Dihydroorotase, EC 3.5.2.3
   H+ + N-Carbamoyl-L-aspartate ⇌ S-Dihydroorotate + H2O  (cytosol)
   Genes: vfl:AL536_01205

60. (S)-Dihydroorotate:Nad+ Oxidoreductase, EC 1.3.1.14, 1.3.3.2
   NAD + S-Dihydroorotate ⇌ NADH + H+ + Orotate  (cytosol)
   Genes: mls:MSLAZ_0320

61. OPRT, EC 2.4.2.10
   Orotidylic acid + PPi + H+ ⇌ Orotate + PRPP  (cytosol)
   Genes: vfl:AL536_19775

62. (S)-dihydroorotate:quinone oxidoreductase, EC 1.3.5.2
   S-Dihydroorotate + Chinone ⇌ Orotate + Quinol  (cytosol)
   Genes: vfl:AL536_13665

63. Udpglucose Pyrophosphohydrolase, EC 3.6.1.45, 3.6.1.8, 3.6.1.9
   H2O + UDP-glucose → 2 H+ + Glucose-1-phosphate + UMP  (cytosol)
   Genes: vfl:AL536_08030

64. 2',3'-Cyclic UMP 3'-nucleotidohydrolase, EC 3.1.4.16
   2',3'-Cyclic UMP + H2O ⇌ 3'-UMP + H+  (cytosol)
   Genes: gee:GM3708_2048 or vfl:AL536_22160

65. 3'-nucleotidase (3'-UMP), EC 3.1.3.6
   H2O + 3'-UMP → Phosphate + Uridine  (cytosol)
   Genes: gee:GM3708_2048 or vfl:AL536_22160

66. 2',3'-Cyclic CMP 3'-nucleotidohydrolase, EC 3.1.4.16
   2',3'-Cyclic CMP + H2O ⇌ 3'-CMP + H+  (cytosol)
   Genes: gee:GM3708_2048 or vfl:AL536_22160

67. 3'-nucleotidase (3'-cMP), EC 3.1.3.6
   H2O + 3'-CMP → Phosphate + Cytidine  (cytosol)
   Genes: gee:GM3708_2048 or vfl:AL536_22160

68. Cytidine-5'-Monophosphate Phosphoribohydrolase, EC 3.2.2.10
   H2O + CMP ⇌ Cytosine + alpha-D-Ribose 5-phosphate  (cytosol)
   Genes: vfl:AL536_16580

69. Cytosine aminohydrolase, EC 3.5.4.1
   H2O + H+ + Cytosine → NH3 + Uracil  (cytosol)
   Genes: vfl:AL536_00405 or nma:NMA1129

70. ATP:pseudouridine 5'-phosphotransferase, EC 2.7.1.83
   Pseudouridine + ATP ⇌ Pseudouridine 5'-phosphate + ADP + H+  (cytosol)
   Genes: scd:Spica_1543

71. Cytidylate Kinase, EC 2.7.4.14, 2.7.4.25
   ATP + CMP + H+ ⇌ ADP + CDP  (cytosol)
   Genes: vfl:AL536_15490

72. (Z)-3-ureidoacrylate-peracid amidohydrolase, EC 3.5.1.-, 3.5.1.110
   (2Z)-3-(carbamoylamino)prop-2-eneperoxoic acid + H2O ⇌ (2Z)-3-aminoprop-2-eneperoxoic acid + H+ + Carbamate  (cytosol)
   Genes: rid:RIdsm_01308 or pri:PRIO_2645

73. Ureidoacrylate Amidohydrolase, EC 3.5.1.110
   (2Z)-3-(carbamoylamino)prop-2-enoate + H2O → (2Z)-3-aminoprop-2-enoate + H+ + Carbamate  (cytosol)
   Genes: rid:RIdsm_01308 or pri:PRIO_2645

74. ODCase, EC 4.1.1.23
   H+ + Orotidylic acid → CO2 + UMP  (cytosol)
   Genes: vfl:AL536_15465